Arginine and proline metabolism in Helicobacter hepaticus (strain ATCC 51449 / 3B1)
Subsystem of Path2Models BMID000000141955, a genome-scale metabolic model of Helicobacter hepaticus (strain ATCC 51449 / 3B1). It holds 41 reactions and 44 genes.
The model assigns no subsystems; reactions are grouped by the KEGG pathway of their KEGG reaction, so a group may be only a fragment of its pathway. Arrows are two-way because the pipeline did not curate directions.

1. 2-(Nomega-L-arginino)succinate arginine-lyase (fumarate-forming) (MNXR782_i), EC 4.3.2.1
   L-argininium(1+) + fumarate(2-) <=> (N(omega)-L-arginino)succinate(1-)  (intracellular)
   Genes: HH1718 or MetaCyc_GHUA_1758_MONOMER

2. L-Citrulline:L-aspartate ligase (AMP-forming) (MNXR783_i), EC 6.3.4.5
   H(+) + diphosphate(3-) + AMP + (N(omega)-L-arginino)succinate(1-) <=> L-citrulline zwitterion + ATP + L-aspartate(1-)  (intracellular)
   Genes: HH1221 or MetaCyc_GHUA_1257_MONOMER

3. Carbamoyl-phosphate:L-ornithine carbamoyltransferase (MNXR3940_i), EC 2.1.3.3
   H(+) + L-citrulline zwitterion + phosphate <=> L-ornithinium(1+) + carbamoyl phosphate(2-)  (intracellular)
   Genes: MetaCyc_GHUA_1007_MONOMER

4. L-Arginine amidinohydrolase (MNXR780_i), EC 3.5.3.1
   H2O + L-argininium(1+) <=> L-ornithinium(1+) + urea  (intracellular)
   Genes: HH1048 or MetaCyc_GHUA_1083_MONOMER

5. N2-Acetyl-L-ornithine:L-glutamate N-acetyltransferase (MNXR33559_i), EC 2.3.1.35
   L-ornithinium(1+) + N-acetyl-L-glutamate(2-) <=> N(2)-acetyl-L-ornithine zwitterion + L-glutamate  (intracellular)
   Genes: HH1291 or MetaCyc_GHUA_1328_MONOMER

6. N2-Acetyl-L-ornithine:2-oxoglutarate aminotransferase (MNXR30610_i), EC 2.6.1.11
   2-oxoglutarate + N(2)-acetyl-L-ornithine zwitterion <=> 2-acetamido-5-oxopentanoate + L-glutamate  (intracellular)
   Genes: HH0969 or MetaCyc_GHUA_999_MONOMER

7. N-acetyl-L-glutamate-5-semialdehyde:NADP+ 5-oxidoreductase (phosphrylating) (MNXR571_i), EC 1.2.1.38
   H(+) + N-acetyl-L-gamma-glutamyl phosphate(3-) + NADPH <=> 2-acetamido-5-oxopentanoate + NADP(+) + phosphate  (intracellular)
   Genes: HH0669 or MetaCyc_GHUA_690_MONOMER

8. L-Glutamate:NADP+ oxidoreductase (deaminating) (MNXR33333_i), EC 1.4.1.13, 1.4.1.2, 1.4.1.3, 1.4.1.4
   H2O + NADP(+) + L-glutamate <=> H(+) + NH4(+) + 2-oxoglutarate + NADPH  (intracellular)
   Genes: HH1241 or HH1671 or MetaCyc_GHUA_1277_MONOMER

9. L-erythro-4-hydroxyglutamate:2-oxoglutarate aminotransferase (MNXR59766_i), EC 2.6.1.1, 2.6.1.23
   2-oxoglutarate + 4-hydroxy-L-glutamate(1-) <=> L-glutamate + D-4-hydroxy-2-oxoglutarate  (intracellular)
   Genes: HH1671

10. D-Aspartate:2-oxoglutarate aminotransferase (MNXR59767_i), EC 2.6.1.21
   4-hydroxy-L-glutamate(1-) + oxaloacetate <=> D-4-hydroxy-2-oxoglutarate + D-aspartate(1-)  (intracellular)
   Genes: HH1671

11. L-Glutamate:ammonia ligase (ADP-forming) (MNXR32767_i), EC 6.3.1.2
   H(+) + L-glutamine zwitterion + ADP + phosphate <=> NH4(+) + ATP + L-glutamate  (intracellular)
   Genes: HH0560 or MetaCyc_GHUA_578_MONOMER

12. (S)-1-pyrroline-5-carboxylate:NAD+ oxidoreductase (MNXR32068_i), EC 1.5.1.-, 1.5.1.12
   2 H2O + (S)-1-pyrroline-5-carboxylate + NAD(+) <=> H(+) + NADH(2-) + L-glutamate  (intracellular)
   Genes: HH0156

13. (S)-1-pyrroline-5-carboxylate:NADP+ oxidoreductase (MNXR32829_i), EC 1.5.1.12
   2 H2O + (S)-1-pyrroline-5-carboxylate + NADP(+) <=> H(+) + NADPH + L-glutamate  (intracellular)
   Genes: HH0156

14. acetyl-CoA:L-glutamate N-acetyltransferase (MNXR30582_i), EC 2.1.4.1, 2.3.1.1
   H(+) + CoA + N-acetyl-L-glutamate(2-) <=> acetyl-CoA(4-) + L-glutamate  (intracellular)
   Genes: HH1291 or HH1330 or MetaCyc_GHUA_1328_MONOMER or MetaCyc_GHUA_1367_MONOMER

15. L-Glutamate 5-semialdehyde:NAD+ oxidoreductase (MNXR32297_i), EC 1.5.1.12
   H2O + L-glutamic 5-semialdehyde zwitterion + NAD(+) <=> 2 H(+) + NADH(2-) + L-glutamate  (intracellular)
   Genes: HH0156

16. ATP:L-glutamate 5-phosphotransferase (MNXR32778_i), EC 2.7.2.11
   ATP + L-glutamate <=> L-gamma-glutamyl phosphate(2-) + ADP  (intracellular)
   Genes: HH0419 or MetaCyc_GHUA_435_MONOMER

17. L-glutamate-5-semialdehyde:NADP+ 5-oxidoreductase (phosphorylating) (MNXR2454_i), EC 1.2.1.41
   H(+) + L-gamma-glutamyl phosphate(2-) + NADPH <=> L-glutamic 5-semialdehyde zwitterion + NADP(+) + phosphate  (intracellular)
   Genes: HH0806 or MetaCyc_GHUA_829_MONOMER

18. R03314 (MNXR2453_i)
   H(+) + H2O + (S)-1-pyrroline-5-carboxylate <=> L-glutamic 5-semialdehyde zwitterion  (intracellular)

19. L-Proline:NADP+ 5-oxidoreductase (MNXR55820_i), EC 1.5.1.2
   2 H(+) + (S)-1-pyrroline-5-carboxylate + NADPH <=> L-proline + NADP(+)  (intracellular)
   Genes: HH0842 or HH0156 or MetaCyc_GHUA_865_MONOMER

20. trans-4-Hydroxy-L-proline:NADP+ 5-oxidoreductase (MNXR3012_i), EC 1.5.1.12, 1.5.1.2
   H(+) + H(+) + NADPH + 1-pyrroline-3-hydroxy-5-carboxylate <=> NADP(+) + trans-4-hydroxy-L-proline zwitterion  (intracellular)
   Genes: HH0842

21. trans-4-Hydroxy-L-proline:NAD+ 5-oxidoreductase (MNXR3011_i), EC 1.5.1.12, 1.5.1.2
   H(+) + H(+) + NADH(2-) + 1-pyrroline-3-hydroxy-5-carboxylate <=> NAD(+) + trans-4-hydroxy-L-proline zwitterion  (intracellular)
   Genes: HH0842

22. trans-4-Hydroxy-L-proline:(acceptor) oxidoreductase (MNXR59472_i), EC 1.5.-.-, 1.5.1.12, 1.5.99.8
   H(+) + FADH2 + 1-pyrroline-3-hydroxy-5-carboxylate <=> trans-4-hydroxy-L-proline zwitterion + FAD  (intracellular)
   Genes: HH0842

23. L-Proline:NAD+ 5-oxidoreductase (MNXR4062_i), EC 1.5.1.2, 1.5.99.8
   H(+) + H(+) + NADH(2-) + (S)-1-pyrroline-5-carboxylate <=> L-proline + NAD(+)  (intracellular)
   Genes: HH0842 or HH0156

24. L-1-Pyrroline-3-hydroxy-5-carboxylate:NAD+ oxidoreductase (MNXR26532_i), EC 1.5.1.-, 1.5.1.12
   2 H2O + NAD(+) + 1-pyrroline-3-hydroxy-5-carboxylate <=> H(+) + NADH(2-) + 4-hydroxy-L-glutamate(1-)  (intracellular)
   Genes: HH0156

25. L-1-Pyrroline-3-hydroxy-5-carboxylate:NADP+ oxidoreductase (MNXR26535_i), EC 1.5.1.12
   2 H2O + NADP(+) + 1-pyrroline-3-hydroxy-5-carboxylate <=> H(+) + 4-hydroxy-L-glutamate(1-) + NADPH  (intracellular)
   Genes: HH0156

26. L-erythro-4-Hydroxyglutamate:NAD+ oxidoreductase (MNXR54919_i), EC 1.5.1.12, 1.5.99.8
   H2O + L-4-hydroxyglutamate semialdehyde + NAD(+) <=> 2 H(+) + NADH(2-) + 4-hydroxy-L-glutamate(1-)  (intracellular)
   Genes: HH0156

27. L-glutamate:NAD+ oxidoreductase (deaminating) (MNXR32818_i), EC 1.4.1.2, 1.4.1.3, 1.4.1.4
   H2O + NAD(+) + L-glutamate <=> H(+) + NADH(2-) + NH4(+) + 2-oxoglutarate  (intracellular)
   Genes: HH1241 or HH1671

28. Urea amidohydrolase (MNXR5297_i), EC 3.5.1.5
   2 H(+) + urea + H2O <=> CO(2) + 2 NH4(+)  (intracellular)
   Genes: HH0407 or HH0408 or MetaCyc_GHUA_428_MONOMER or MetaCyc_GHUA_423_MONOMER or MetaCyc_GHUA_424_MONOMER

29. L-arginine carboxy-lyase (agmatine-forming) (MNXR778_i), EC 4.1.1.19
   H(+) + L-argininium(1+) <=> CO(2) + agmatinium(2+)  (intracellular)
   Genes: HH1233 or MetaCyc_GHUA_1269_MONOMER

30. N-Carbamoylputrescine amidohydrolase (MNXR6619_i), EC 3.5.1.53
   2 H(+) + N-carbamoylputrescinium(1+) + H2O <=> putrescine + CO(2) + NH4(+)  (intracellular)
   Genes: HH0338

31. carboxyspermidine carboxy-lyase (spermidine-forming) (MNXR61034_i), EC 4.1.1.-, 4.1.1.96
   H(+) + carboxyspermidine <=> spermidine(3+) + CO(2)  (intracellular)
   Genes: HH0818

32. carboxynorspermidine carboxy-lyase (norspermidine-forming) (MNXR61035_i), EC 4.1.1.-, 4.1.1.96
   H(+) + carboxynorspermidine <=> CO(2) + bis(3-azaniumylpropyl)azanium  (intracellular)
   Genes: HH0818 or MetaCyc_GHUA_841_MONOMER

33. S-adenosyl-L-methionine carboxy-lyase [(5-deoxy-5-adenosyl)(3-aminopropyl)methylsulfonium-forming] (MNXR484_i), EC 4.1.1.50
   H(+) + S-adenosyl-L-methionine <=> CO(2) + S-adenosylmethioninaminium  (intracellular)

34. S-adenosylmethioninamine:putrescine 3-aminopropyltransferase (MNXR4892_i), EC 2.5.1.16
   H(+) + spermidine(3+) + 5'-S-methyl-5'-thioadenosine <=> putrescine + S-adenosylmethioninaminium  (intracellular)
   Genes: HH1699 or MetaCyc_GHUA_1739_MONOMER

35. S-adenosylmethioninamine:spermidine 3-aminopropyltransferase (MNXR4895_i), EC 2.5.1.16, 2.5.1.22
   H(+) + 5'-S-methyl-5'-thioadenosine + spermine(4+) <=> spermidine(3+) + S-adenosylmethioninaminium  (intracellular)
   Genes: HH1699

36. L-Glutamine amidohydrolase (MNXR32746_i), EC 1.4.1.13, 1.4.7.1, 3.5.1.2, 3.5.1.38, 4.3.3.6, 6.3.5.4, 6.3.5.5
   H2O + L-glutamine zwitterion <=> NH4(+) + L-glutamate  (intracellular)
   Genes: HH0560 or MetaCyc_GHUA_911_MONOMER or MetaCyc_GHUA_1728_MONOMER

37. 4-Guanidinobutanamide amidohydrolase (MNXR55041_i), EC 3.5.1.4
   H2O + 4-guanidiniumylbutanamide(1+) <=> 4-guanidinobutanoic acid zwitterion + NH4(+)  (intracellular)
   Genes: MetaCyc_GHUA_722_MONOMER

38. L-ornithine ammonia-lyase (cyclizing; L-proline-forming) (MNXR3985_i), EC 4.3.1.12
   L-ornithinium(1+) <=> L-proline + NH4(+)  (intracellular)

39. L-proline:(acceptor) oxidoreductase (MNXR56693_i), EC 1.5.99.8
   H(+) + AH2 + (S)-1-pyrroline-5-carboxylate <=> L-proline + an oxidized electron acceptor  (intracellular)
   Genes: HH0156 or HH0842

40. N2-Acetyl-L-ornithine amidohydrolase (MNXR437_i), EC 3.5.1.14, 3.5.1.16
   H2O + N(2)-acetyl-L-ornithine zwitterion <=> L-ornithinium(1+) + acetate  (intracellular)
   Genes: HH1291

41. ATP:N-acetyl-L-glutamate 5-phosphotransferase (MNXR382_i), EC 2.7.2.8
   ATP + N-acetyl-L-glutamate(2-) <=> N-acetyl-L-gamma-glutamyl phosphate(3-) + ADP  (intracellular)
   Genes: HH0179 or MetaCyc_GHUA_183_MONOMER

Genes: HH0407, HH0408, MetaCyc_GHUA_428_MONOMER, MetaCyc_GHUA_423_MONOMER, MetaCyc_GHUA_424_MONOMER, HH1221, MetaCyc_GHUA_1257_MONOMER, HH1718, MetaCyc_GHUA_1758_MONOMER, HH1241, HH1671, MetaCyc_GHUA_1277_MONOMER, HH0560, MetaCyc_GHUA_578_MONOMER, HH0156, HH1699, MetaCyc_GHUA_1739_MONOMER, HH1048, MetaCyc_GHUA_1083_MONOMER, HH1291, HH1330, MetaCyc_GHUA_1328_MONOMER, MetaCyc_GHUA_1367_MONOMER, HH0179, MetaCyc_GHUA_183_MONOMER, HH0669, MetaCyc_GHUA_690_MONOMER, HH0969, MetaCyc_GHUA_999_MONOMER, HH0842, MetaCyc_GHUA_865_MONOMER, HH1233, MetaCyc_GHUA_1269_MONOMER, HH0338, HH0419, MetaCyc_GHUA_435_MONOMER, HH0806, MetaCyc_GHUA_829_MONOMER, HH0818, MetaCyc_GHUA_841_MONOMER, MetaCyc_GHUA_911_MONOMER, MetaCyc_GHUA_1728_MONOMER, MetaCyc_GHUA_1007_MONOMER, MetaCyc_GHUA_722_MONOMER